# Aminoacyl-tRNA biosynthesis - Allobosea sp. NBC_00550
KEGG pathway bow00970
Organism: Allobosea sp. NBC_00550 (Prokaryotes > Bacteria > Alphaproteobacteria > Allobosea)
Genes are placed on KEGG's reference pathway by orthology. The organism may not use every step.
Only part of this genome's gene assignments is listed here.
Class: Genetic Information Processing > Translation

Reactions:
  L-Tyrosine => L-Tyrosyl-tRNA(Tyr). ATP + L-Tyrosine + tRNA(Tyr) <=> AMP + Diphosphate + L-Tyrosyl-tRNA(Tyr) (R02918, EC 6.1.1.1). Catalysed by tyrosyl-tRNA synthetase: tyrS (NWE53_04775).
  L-Alanine => L-Alanyl-tRNA. ATP + L-Alanine + tRNA(Ala) <=> AMP + Diphosphate + L-Alanyl-tRNA (R03038, EC 6.1.1.7). Catalysed by alanyl-tRNA synthetase: alaS (NWE53_09155).
  L-Arginine => L-Arginyl-tRNA(Arg). ATP + L-Arginine + tRNA(Arg) <=> AMP + Diphosphate + L-Arginyl-tRNA(Arg) (R03646, EC 6.1.1.19). Catalysed by arginyl-tRNA synthetase: argS (NWE53_07340).
  L-Asparaginyl-tRNA(Asn) => L-Aspartyl-tRNA(Asn). L-Asparaginyl-tRNA(Asn) + L-Glutamate + Orthophosphate + ADP <=> L-Aspartyl-tRNA(Asn) + L-Glutamine + ATP + H2O (R04212, EC 6.3.5.6). Catalysed by aspartyl-tRNA(Asn)/glutamyl-tRNA(Gln) amidotransferase subunit A: gatA (NWE53_03540); aspartyl-tRNA(Asn)/glutamyl-tRNA(Gln) amidotransferase subunit B: gatB (NWE53_03555); aspartyl-tRNA(Asn)/glutamyl-tRNA(Gln) amidotransferase subunit C: gatC (NWE53_03535).
  L-Cysteine => L-Cysteinyl-tRNA(Cys). ATP + L-Cysteine + tRNA(Cys) <=> AMP + Diphosphate + L-Cysteinyl-tRNA(Cys) (R03650, EC 6.1.1.16). Catalysed by cysteinyl-tRNA synthetase: cysS (NWE53_01545).
  Glutaminyl-tRNA => L-Glutamyl-tRNA(Gln). Glutaminyl-tRNA + L-Glutamate + Orthophosphate + ADP <=> L-Glutamyl-tRNA(Gln) + L-Glutamine + ATP + H2O (R03905, EC 6.3.5.7). Catalysed by aspartyl-tRNA(Asn)/glutamyl-tRNA(Gln) amidotransferase subunit A: gatA; aspartyl-tRNA(Asn)/glutamyl-tRNA(Gln) amidotransferase subunit B: gatB; aspartyl-tRNA(Asn)/glutamyl-tRNA(Gln) amidotransferase subunit C: gatC.
  Glycine => Glycyl-tRNA(Gly). ATP + Glycine + tRNA(Gly) <=> AMP + Diphosphate + Glycyl-tRNA(Gly) (R03654, EC 6.1.1.14). Catalysed by glycyl-tRNA synthetase beta chain: glyS (NWE53_26430).
  L-Histidine => L-Histidyl-tRNA(His). ATP + L-Histidine + tRNA(His) <=> AMP + Diphosphate + L-Histidyl-tRNA(His) (R03655, EC 6.1.1.21). Catalysed by histidyl-tRNA synthetase: hisS (NWE53_27010).
  L-Isoleucine => L-Isoleucyl-tRNA(Ile). ATP + L-Isoleucine + tRNA(Ile) <=> AMP + Diphosphate + L-Isoleucyl-tRNA(Ile) (R03656, EC 6.1.1.5). Catalysed by isoleucyl-tRNA synthetase: ileS (NWE53_25935).
  L-Leucine => L-Leucyl-tRNA. ATP + L-Leucine + tRNA(Leu) <=> AMP + Diphosphate + L-Leucyl-tRNA (R03657, EC 6.1.1.4). Catalysed by leucyl-tRNA synthetase: leuS (NWE53_18970).
  L-Lysine => L-Lysyl-tRNA. ATP + L-Lysine + tRNA(Lys) <=> AMP + Diphosphate + L-Lysyl-tRNA (R03658, EC 6.1.1.6). Catalysed by lysyl-tRNA synthetase, class I: NWE53_21710.
  L-Methionine => L-Methionyl-tRNA. ATP + L-Methionine + tRNA(Met) <=> AMP + Diphosphate + L-Methionyl-tRNA (R03659, EC 6.1.1.10). Catalysed by methionyl-tRNA synthetase: metG (NWE53_06310).
  L-Methionyl-tRNA + 10-Formyltetrahydrofolate <=> Tetrahydrofolate + N-Formylmethionyl-tRNA (R03940, EC 2.1.2.9). Catalysed by methionyl-tRNA formyltransferase: fmt (NWE53_24710).
  L-Phenylalanine => L-Phenylalanyl-tRNA(Phe). ATP + L-Phenylalanine + tRNA(Phe) <=> AMP + Diphosphate + L-Phenylalanyl-tRNA(Phe) (R03660, EC 6.1.1.20). Catalysed by phenylalanyl-tRNA synthetase alpha chain: pheS (NWE53_26575); phenylalanyl-tRNA synthetase beta chain: pheT (NWE53_26585).
  L-Proline => L-Prolyl-tRNA(Pro). ATP + L-Proline + tRNA(Pro) <=> AMP + Diphosphate + L-Prolyl-tRNA(Pro) (R03661, EC 6.1.1.15). Catalysed by prolyl-tRNA synthetase: NWE53_06650.
  L-Serine => L-Seryl-tRNA(Ser). ATP + L-Serine + tRNA(Ser) <=> AMP + Diphosphate + L-Seryl-tRNA(Ser) (R03662, EC 6.1.1.11). Catalysed by seryl-tRNA synthetase: serS (NWE53_07290).
  L-Threonine => L-Threonyl-tRNA(Thr). ATP + L-Threonine + tRNA(Thr) <=> AMP + Diphosphate + L-Threonyl-tRNA(Thr) (R03663, EC 6.1.1.3). Catalysed by threonyl-tRNA synthetase: thrS (NWE53_08420).
  L-Tryptophan => L-Tryptophanyl-tRNA(Trp). ATP + L-Tryptophan + tRNA(Trp) <=> AMP + Diphosphate + L-Tryptophanyl-tRNA(Trp) (R03664, EC 6.1.1.2). Catalysed by tryptophanyl-tRNA synthetase: trpS (NWE53_19170).
  L-Aspartate => L-Aspartyl-tRNA(Asp). tRNA(Asp) + L-Aspartate + ATP <=> L-Aspartyl-tRNA(Asp) + Diphosphate + AMP (R05577, EC 6.1.1.12). Catalysed by aspartyl-tRNA synthetase: aspS (NWE53_09075).
  L-Glutamate => L-Glutamyl-tRNA(Glu). tRNA(Glu) + L-Glutamate + ATP <=> L-Glutamyl-tRNA(Glu) + Diphosphate + AMP (R05578, EC 6.1.1.17). Catalysed by glutamyl-tRNA synthetase: gltX (NWE53_01485), gltX (NWE53_06520).
  L-Serine => L-Seryl-tRNA(Sec). ATP + L-Serine + tRNA(Sec) <=> AMP + Diphosphate + L-Seryl-tRNA(Sec) (R08218, EC 6.1.1.11). Catalysed by seryl-tRNA synthetase: serS.
  L-Seryl-tRNA(Sec) => L-Selenocysteinyl-tRNA(Sec). L-Seryl-tRNA(Sec) + Selenophosphoric acid <=> L-Selenocysteinyl-tRNA(Sec) + Orthophosphate (R08219, EC 2.9.1.1). Catalysed by L-seryl-tRNA(Ser) seleniumtransferase: selA (NWE53_01720).

Other genes on the map:
  NWE53_05620: tRNA-Asn [K14220]
  NWE53_01615: tRNA-Phe [K14231]
